Carbon metabolism - Desulfobacca acetoxidans
KEGG pathway dao01200
Organism: Desulfobacca acetoxidans (Prokaryotes > Bacteria > Thermodesulfobacteriota > Desulfobacca)
Derived from the reference map by orthology, which does not show that the pathway is active here.
Only part of this genome's gene assignments is listed here.
Class: Pathway map

[Glycolysis (Embden-Meyerhof pathway), glucose => pyruvate (module M00001, complete in this genome)]
(1) alpha-D-Glucose => alpha-D-Glucose 6-phosphate. ATP + alpha-D-Glucose <=> ADP + alpha-D-Glucose 6-phosphate (R01786, EC 2.7.1.2). Catalysed by glucokinase: Desac_1053.
(2) alpha-D-Glucose 6-phosphate <=> D-Fructose 6-phosphate (R13199, EC 5.3.1.9). Catalysed by glucose-6-phosphate isomerase: Desac_0328.
(3) D-Fructose 6-phosphate => D-Fructose 1,6-bisphosphate. ATP + D-Fructose 6-phosphate <=> ADP + D-Fructose 1,6-bisphosphate (R00756, EC 2.7.1.11). Catalysed by 6-phosphofructokinase 1: Desac_2907.
(4) D-Fructose 1,6-bisphosphate <=> Glycerone phosphate + D-Glyceraldehyde 3-phosphate (R01068, EC 4.1.2.13). Catalysed by fructose 1,6-bisphosphate aldolase/phosphatase: Desac_2117; fructose-bisphosphate aldolase, class I: Desac_1262; fructose-bisphosphate aldolase / 2-amino-3,7-dideoxy-D-threo-hept-6-ulosonate synthase: Desac_0652.
(5) Glycerone phosphate <=> D-Glyceraldehyde 3-phosphate. D-Glyceraldehyde 3-phosphate <=> Glycerone phosphate (R01015, EC 5.3.1.1). Catalysed by triosephosphate isomerase (TIM): Desac_1975.
(6) D-Glyceraldehyde 3-phosphate <=> 3-Phospho-D-glyceroyl phosphate. D-Glyceraldehyde 3-phosphate + Orthophosphate + NAD+ <=> 3-Phospho-D-glyceroyl phosphate + NADH + H+ (R01061, EC 1.2.1.12). Catalysed by glyceraldehyde 3-phosphate dehydrogenase (phosphorylating): Desac_0671, Desac_1973.
(7) 3-Phospho-D-glyceroyl phosphate <=> 3-Phospho-D-glycerate. ATP + 3-Phospho-D-glycerate <=> ADP + 3-Phospho-D-glyceroyl phosphate (R01512, EC 2.7.2.3). Catalysed by phosphoglycerate kinase: Desac_1974.
(8) 3-Phospho-D-glycerate <=> 2-Phospho-D-glycerate. 2-Phospho-D-glycerate <=> 3-Phospho-D-glycerate (R01518, EC 5.4.2.11, 5.4.2.12). Catalysed by 2,3-bisphosphoglycerate-dependent phosphoglycerate mutase: Desac_2062; 2,3-bisphosphoglycerate-independent phosphoglycerate mutase: Desac_2027.
(9) 2-Phospho-D-glycerate <=> Phosphoenolpyruvate. 2-Phospho-D-glycerate <=> Phosphoenolpyruvate + H2O (R00658, EC 4.2.1.11). Catalysed by enolase 1/2/3: Desac_2750.
(10) Phosphoenolpyruvate => Pyruvate. ATP + Pyruvate <=> ADP + Phosphoenolpyruvate (R00200, EC 2.7.1.40). Catalysed by pyruvate kinase: Desac_0570.

[Reductive acetyl-CoA pathway (Wood-Ljungdahl pathway) (module M00377, complete in this genome)]
(1) CO2 <=> CO. CO + H2O + 2 Oxidized ferredoxin <=> CO2 + 2 Reduced ferredoxin + 2 H+ (R07157, EC 1.2.7.4). Catalysed by anaerobic carbon-monoxide dehydrogenase catalytic subunit: Desac_0166, Desac_1966, Desac_2050.
(2) From the substrate of step 1: CO2 => Formate. Formate + NADP+ <=> CO2 + NADPH + H+ (R00134, EC 1.17.1.10). Catalysed by formate dehydrogenase (NADP+) alpha subunit: Desac_1071, Desac_2111.
(3) Formate + Tetrahydrofolate => 10-Formyltetrahydrofolate. Reaction R00943.
(4) 10-Formyltetrahydrofolate => 5,10-Methenyltetrahydrofolate. 5,10-Methenyltetrahydrofolate + H2O <=> 10-Formyltetrahydrofolate + H+ (R01655, EC 3.5.4.9). Catalysed by methylenetetrahydrofolate dehydrogenase (NADP+) / methenyltetrahydrofolate cyclohydrolase: Desac_2278.
(5) 5,10-Methenyltetrahydrofolate => 5,10-Methylenetetrahydrofolate. 5,10-Methylenetetrahydrofolate + NADP+ <=> 5,10-Methenyltetrahydrofolate + NADPH (R01220, EC 1.5.1.5). Catalysed by methylenetetrahydrofolate dehydrogenase (NADP+) / methenyltetrahydrofolate cyclohydrolase: Desac_2278.
(6) 5,10-Methylenetetrahydrofolate => 5-Methyltetrahydrofolate. 5-Methyltetrahydrofolate + NAD+ <=> 5,10-Methylenetetrahydrofolate + NADH + H+ (R07168, EC 1.5.1.54). Catalysed by methylenetetrahydrofolate reductase (NADH): Desac_0034, Desac_0314, Desac_0831.
(7) CO + 5-Methyltetrahydrofolate => Tetrahydrofolate + Acetyl-CoA. 5-Methyltetrahydrofolate + Co(I) corrinoid protein + H+ <=> Methyl-Co(III) corrinoid protein + Tetrahydrofolate (R02289, EC 2.1.1.258). Catalysed by 5-methyltetrahydrofolate corrinoid/iron sulfur protein methyltransferase: Desac_0369, Desac_1969. Then: Acetyl-CoA + Co(I) corrinoid protein + H+ <=> CO + Methyl-Co(III) corrinoid protein + CoA (R08433, EC 2.3.1.169). Catalysed by acetyl-CoA synthase: Desac_1967. Alternatively: Tetrahydrofolate + Acetyl-CoA <=> 5-Methyltetrahydrofolate + CoA + CO (R10243, EC 2.1.1.258, 2.3.1.169). Catalysed by acetyl-CoA decarbonylase/synthase, CODH/ACS complex subunit delta: Desac_1965; acetyl-CoA decarbonylase/synthase, CODH/ACS complex subunit gamma: Desac_1968; acetyl-CoA synthase: Desac_1967; 5-methyltetrahydrofolate corrinoid/iron sulfur protein methyltransferase: Desac_0369, Desac_1969.

[Pentose phosphate pathway, non-oxidative phase, fructose-6P => ribose-5P (module M00007, complete in this genome)]
(1) D-Fructose 6-phosphate + D-Glyceraldehyde 3-phosphate <=> D-Erythrose 4-phosphate + D-Xylulose 5-phosphate (R01067, EC 2.2.1.1). Catalysed by transketolase: Desac_1273.
(2) D-Erythrose 4-phosphate + D-Fructose 6-phosphate <=> Sedoheptulose 7-phosphate + D-Glyceraldehyde 3-phosphate. Sedoheptulose 7-phosphate + D-Glyceraldehyde 3-phosphate <=> D-Erythrose 4-phosphate + D-Fructose 6-phosphate (R08575, EC 2.2.1.2). Catalysed by transaldolase: Desac_2497.
(3) Sedoheptulose 7-phosphate + D-Glyceraldehyde 3-phosphate <=> D-Ribose 5-phosphate + D-Xylulose 5-phosphate (R01641, EC 2.2.1.1). Catalysed by transketolase: Desac_1273.
(4) D-Xylulose 5-phosphate <=> D-Ribulose 5-phosphate. D-Ribulose 5-phosphate <=> D-Xylulose 5-phosphate (R01529, EC 5.1.3.1). Catalysed by ribulose-phosphate 3-epimerase: Desac_2903.
(5) D-Ribulose 5-phosphate <=> D-Ribose 5-phosphate. D-Ribose 5-phosphate <=> D-Ribulose 5-phosphate (R01056, EC 5.3.1.6). Catalysed by ribose 5-phosphate isomerase B: Desac_0554.

[Citrate cycle, first carbon oxidation, oxaloacetate => 2-oxoglutarate (module M00010, complete in this genome)]
(1) Oxaloacetate + Acetyl-CoA <=> Citrate. Citrate + CoA <=> Acetyl-CoA + H2O + Oxaloacetate (R00351, EC 2.3.3.3). Catalysed by citrate (Re)-synthase: Desac_0563.
(2) Citrate => Isocitrate. Citrate <=> cis-Aconitate + H2O (R01325, EC 4.2.1.3). Catalysed by aconitate hydratase: Desac_1531. Then: Isocitrate <=> cis-Aconitate + H2O (R01900, EC 4.2.1.3). Catalysed by aconitate hydratase: Desac_1531. Alternatively: Citrate <=> Isocitrate (R01324, EC 4.2.1.3). Catalysed by aconitate hydratase: Desac_1531.
(3) Isocitrate => 2-Oxoglutarate. Isocitrate + NADP+ <=> Oxalosuccinate + NADPH + H+ (R01899, EC 1.1.1.42). Catalysed by isocitrate dehydrogenase: Desac_1300. Then: Oxalosuccinate <=> 2-Oxoglutarate + CO2 (R00268, EC 1.1.1.42). Catalysed by isocitrate dehydrogenase: Desac_1300. Alternatively: Isocitrate + NADP+ <=> 2-Oxoglutarate + CO2 + NADPH + H+ (R00267, EC 1.1.1.42). Catalysed by isocitrate dehydrogenase: Desac_1300.

[Pyruvate oxidation, pyruvate => acetyl-CoA (module M00307, complete in this genome)]
(1) Pyruvate + Thiamin diphosphate => 2-(alpha-Hydroxyethyl)thiamine diphosphate. Pyruvate + Thiamin diphosphate <=> 2-(alpha-Hydroxyethyl)thiamine diphosphate + CO2 (R00014, EC 1.2.4.1). Catalysed by pyruvate dehydrogenase E1 component subunit alpha: Desac_0253; pyruvate dehydrogenase E1 component subunit beta: Desac_0252.
(2) 2-(alpha-Hydroxyethyl)thiamine diphosphate + Enzyme N6-(lipoyl)lysine <=> [Dihydrolipoyllysine-residue acetyltransferase] S-acetyldihydrolipoyllysine + Thiamin diphosphate (R03270, EC 1.2.4.1). Catalysed by pyruvate dehydrogenase E1 component subunit alpha: Desac_0253; pyruvate dehydrogenase E1 component subunit beta: Desac_0252.
(3) [Dihydrolipoyllysine-residue acetyltransferase] S-acetyldihydrolipoyllysine => Acetyl-CoA + Enzyme N6-(dihydrolipoyl)lysine. Acetyl-CoA + Enzyme N6-(dihydrolipoyl)lysine <=> CoA + [Dihydrolipoyllysine-residue acetyltransferase] S-acetyldihydrolipoyllysine (R02569, EC 2.3.1.12). Catalysed by pyruvate dehydrogenase E2 component (dihydrolipoyllysine-residue acetyltransferase): Desac_2889.
* Alternative to steps 1-3: Pyruvate => Acetyl-CoA. Pyruvate + CoA + NAD+ <=> Acetyl-CoA + CO2 + NADH + H+ (R00209, EC 1.2.1.104). Catalysed by pyruvate dehydrogenase E1 component subunit alpha: Desac_0253; pyruvate dehydrogenase E1 component subunit beta: Desac_0252; pyruvate dehydrogenase E2 component (dihydrolipoyllysine-residue acetyltransferase): Desac_2889. Alternatively: 2 Reduced ferredoxin + Acetyl-CoA + CO2 + 2 H+ <=> 2 Oxidized ferredoxin + Pyruvate + CoA (R01196, EC 1.2.7.1, 1.2.7.11). Catalysed by pyruvate ferredoxin oxidoreductase alpha subunit: Desac_1354; pyruvate ferredoxin oxidoreductase beta subunit: Desac_1353; pyruvate ferredoxin oxidoreductase delta subunit: Desac_1355; pyruvate ferredoxin oxidoreductase gamma subunit: Desac_1356; 2-oxoglutarate/2-oxoacid ferredoxin oxidoreductase subunit alpha: Desac_1829, Desac_2166; 2-oxoglutarate/2-oxoacid ferredoxin oxidoreductase subunit beta: Desac_2167, Desac_2673; pyruvate-ferredoxin/flavodoxin oxidoreductase: Desac_0544. Alternatively: Pyruvate + CoA + Oxidized flavodoxin <=> Acetyl-CoA + CO2 + Reduced flavodoxin (R10866, EC 1.2.8.1). Catalysed by pyruvate-ferredoxin/flavodoxin oxidoreductase: Desac_0544.
(4) Enzyme N6-(dihydrolipoyl)lysine => Enzyme N6-(lipoyl)lysine. Reaction R07618.

[Reductive pentose phosphate cycle (Calvin cycle) (module M00165, partly present)]
(1) CO2 + D-Ribulose 1,5-bisphosphate => 3-Phospho-D-glycerate. Reaction R00024.
(2) 3-Phospho-D-glycerate <=> 3-Phospho-D-glyceroyl phosphate. Reaction R01512 (Desac_1974), as in step 7 of module M00001.
(3) 3-Phospho-D-glyceroyl phosphate <=> D-Glyceraldehyde 3-phosphate. Reaction R01061 (Desac_0671, Desac_1973), as in step 6 of module M00001.
(4) D-Glyceraldehyde 3-phosphate <=> Glycerone phosphate. Reaction R01015 (Desac_1975), as in step 5 of module M00001.
(5) D-Glyceraldehyde 3-phosphate + Glycerone phosphate <=> D-Fructose 1,6-bisphosphate. Reaction R01068 (Desac_2117, Desac_1262, Desac_0652), as in step 4 of module M00001.
(6) D-Fructose 1,6-bisphosphate => D-Fructose 6-phosphate. D-Fructose 1,6-bisphosphate + H2O <=> D-Fructose 6-phosphate + Orthophosphate (R00762, EC 3.1.3.11). Catalysed by fructose 1,6-bisphosphate aldolase/phosphatase: Desac_2117.
(7) D-Fructose 6-phosphate + D-Glyceraldehyde 3-phosphate <=> D-Erythrose 4-phosphate + D-Xylulose 5-phosphate. Reaction R01067 (Desac_1273), as in step 1 of module M00007.
(8) D-Erythrose 4-phosphate + Glycerone phosphate => Sedoheptulose 1,7-bisphosphate. Sedoheptulose 1,7-bisphosphate <=> Glycerone phosphate + D-Erythrose 4-phosphate (R01829, EC 4.1.2.13). Catalysed by fructose-bisphosphate aldolase, class I: Desac_1262.
(9) From the product of step 7: D-Erythrose 4-phosphate + D-Fructose 6-phosphate <=> Sedoheptulose 7-phosphate + D-Glyceraldehyde 3-phosphate. Reaction R08575 (Desac_2497), as in step 2 of module M00007.
(10) From the product of step 8: Sedoheptulose 1,7-bisphosphate => Sedoheptulose 7-phosphate. Reaction R01845.
(11) Sedoheptulose 7-phosphate + D-Glyceraldehyde 3-phosphate <=> D-Ribose 5-phosphate + D-Xylulose 5-phosphate. Reaction R01641 (Desac_1273), as in step 3 of module M00007.
(12) D-Ribose 5-phosphate <=> D-Ribulose 5-phosphate. Reaction R01056 (Desac_0554), as in step 5 of module M00007.
(13) From the product of step 11: D-Xylulose 5-phosphate <=> D-Ribulose 5-phosphate. Reaction R01529 (Desac_2903), as in step 4 of module M00007.
(14) D-Ribulose 5-phosphate => D-Ribulose 1,5-bisphosphate. Reaction R01523.

[Reductive citrate cycle (Arnon-Buchanan cycle) (module M00173, partly present)]
(1) Acetyl-CoA <=> Pyruvate. Reaction R01196 (Desac_1354, Desac_1353, Desac_1355, Desac_1356, Desac_1829, Desac_2166, Desac_2167, Desac_2673, Desac_0544), as in the alternative to steps 1-3 of module M00307. Alternatively: Reaction R10866 (Desac_0544), as in the alternative to steps 1-3 of module M00307.
(2) Pyruvate => Phosphoenolpyruvate. ATP + Pyruvate + H2O <=> AMP + Phosphoenolpyruvate + Orthophosphate (R00199, EC 2.7.9.2). Catalysed by pyruvate, water dikinase: Desac_0299, Desac_0436, Desac_1133, Desac_1607, Desac_1774, Desac_2394, Desac_2440. Alternatively: ATP + Pyruvate + Orthophosphate <=> AMP + Phosphoenolpyruvate + Diphosphate (R00206, EC 2.7.9.1). Catalysed by pyruvate, orthophosphate dikinase: Desac_1143.
(3) Phosphoenolpyruvate => Oxaloacetate. Reaction R00345.
* Alternative to steps 2-3: Pyruvate => Oxaloacetate. ATP + Pyruvate + HCO3- <=> ADP + Orthophosphate + Oxaloacetate (R00344, EC 6.4.1.1). Catalysed by pyruvate carboxylase subunit A: Desac_1614; pyruvate carboxylase subunit B: Desac_1615, Desac_2816.
(4) Oxaloacetate <=> (S)-Malate. (S)-Malate + NAD+ <=> Oxaloacetate + NADH + H+ (R00342, EC 1.1.1.37). Catalysed by malate dehydrogenase: Desac_0037.
(5) (S)-Malate <=> Fumarate. (S)-Malate <=> Fumarate + H2O (R01082, EC 4.2.1.2). Catalysed by fumarate hydratase subunit alpha: Desac_1679; fumarate hydratase subunit beta: Desac_1678.
(6) Fumarate <=> Succinate. Reaction R02164 or R00402.
(7) Succinate <=> Succinyl-CoA. ATP + Succinate + CoA <=> ADP + Orthophosphate + Succinyl-CoA (R00405, EC 6.2.1.5). Catalysed by succinyl-CoA synthetase alpha subunit: Desac_1870; succinyl-CoA synthetase beta subunit: Desac_1871.
(8) Succinyl-CoA <=> 2-Oxoglutarate. 2 Reduced ferredoxin + Succinyl-CoA + CO2 + 2 H+ <=> 2 Oxidized ferredoxin + 2-Oxoglutarate + CoA (R01197, EC 1.2.7.11, 1.2.7.3). Catalysed by 2-oxoglutarate/2-oxoacid ferredoxin oxidoreductase subunit alpha: Desac_1829, Desac_2166; 2-oxoglutarate/2-oxoacid ferredoxin oxidoreductase subunit beta: Desac_2167, Desac_2673; 2-oxoglutarate ferredoxin oxidoreductase subunit delta: Desac_1830; 2-oxoglutarate ferredoxin oxidoreductase subunit gamma: Desac_2675.
(9) 2-Oxoglutarate <=> Isocitrate. Reaction R00267 (Desac_1300), as in step 3 of module M00010.
(10) Isocitrate => cis-Aconitate. Reaction R01900 (Desac_1531), as in step 2 of module M00010.
(11) cis-Aconitate => Citrate. Reaction R01325 (Desac_1531), as in step 2 of module M00010.
(12) Citrate => (3S)-Citryl-CoA. Reaction R01322.
(13) (3S)-Citryl-CoA => Oxaloacetate + Acetyl-CoA. Reaction R00354.

[Formaldehyde assimilation, ribulose monophosphate pathway (module M00345, partly present)]
(1) D-Ribulose 5-phosphate + Formaldehyde <=> D-arabino-Hex-3-ulose 6-phosphate (R05338, EC 4.1.2.43). Catalysed by 3-hexulose-6-phosphate synthase / 6-phospho-3-hexuloisomerase: Desac_1176.
(2) D-arabino-Hex-3-ulose 6-phosphate <=> D-Fructose 6-phosphate (R05339, EC 5.3.1.27). Catalysed by 6-phospho-3-hexuloisomerase: Desac_1177; 3-hexulose-6-phosphate synthase / 6-phospho-3-hexuloisomerase: Desac_1176.
(3) D-Fructose 6-phosphate => D-Fructose 1,6-bisphosphate. Reaction R00756 (Desac_2907), as in step 3 of module M00001.
(4) D-Fructose 1,6-bisphosphate <=> D-Glyceraldehyde 3-phosphate. Reaction R01068 (Desac_2117, Desac_1262, Desac_0652), as in step 4 of module M00001.

[Serine biosynthesis, glycerate-3P => serine (module M00020, partly present)]
(1) 3-Phospho-D-glycerate => 3-Phosphonooxypyruvate. 3-Phospho-D-glycerate + NAD+ <=> 3-Phosphonooxypyruvate + NADH + H+ (R01513, EC 1.1.1.95). Catalysed by D-3-phosphoglycerate dehydrogenase / 2-oxoglutarate reductase: Desac_1278.
(2) 3-Phosphonooxypyruvate => O-Phospho-L-serine. Reaction R04173.
(3) O-Phospho-L-serine => L-Serine. O-Phospho-L-serine + H2O <=> L-Serine + Orthophosphate (R00582, EC 3.1.3.3). Catalysed by phosphoserine phosphatase: Desac_2759.

[Propanoyl-CoA metabolism, propanoyl-CoA => succinyl-CoA (module M00741, partly present)]
(1) Propanoyl-CoA => (S)-Methylmalonyl-CoA. Reaction R01859.
(2) (S)-Methylmalonyl-CoA => (R)-Methylmalonyl-CoA. (R)-Methylmalonyl-CoA <=> (S)-Methylmalonyl-CoA (R02765, EC 5.1.99.1). Catalysed by methylmalonyl-CoA/ethylmalonyl-CoA epimerase: Desac_0969.
(3) (R)-Methylmalonyl-CoA <=> Succinyl-CoA (R00833, EC 5.4.99.2). Catalysed by methylmalonyl-CoA mutase, N-terminal domain: Desac_0568; methylmalonyl-CoA mutase, C-terminal domain: Desac_0569.

[Further reactions]
* (2S)-Ethylmalonyl-CoA <=> (2R)-Ethylmalonyl-CoA (R09979, EC 5.1.99.1). Catalysed by methylmalonyl-CoA/ethylmalonyl-CoA epimerase: Desac_0969.
* Hydrogen peroxide => Oxygen. 2 Hydrogen peroxide <=> Oxygen + 2 H2O (R00009, EC 1.11.1.6). Catalysed by catalase: Desac_1168.
* Glycine => L-Serine. 5,10-Methylenetetrahydrofolate + Glycine + H2O <=> Tetrahydrofolate + L-Serine (R00945, EC 2.1.2.1). Catalysed by glycine hydroxymethyltransferase: Desac_0555.
* Glycine => Ammonia. Glycine + Tetrahydrofolate + NAD+ <=> 5,10-Methylenetetrahydrofolate + Ammonia + CO2 + NADH + H+ (R01221, EC 1.4.1.27). Catalysed by glycine cleavage system H protein: Desac_2560.
* CO2 <=> Formylmethanofuran. Formylmethanofuran + 2 Oxidized ferredoxin + H2O <=> Methanofuran + 2 Reduced ferredoxin + CO2 + 2 H+ (R03015, EC 1.2.7.12). Catalysed by formylmethanofuran dehydrogenase subunit A: Desac_1100; formylmethanofuran dehydrogenase subunit B: Desac_1099; 4Fe-4S ferredoxin: Desac_0919; 4Fe-4S ferredoxin: Desac_1101; formylmethanofuran dehydrogenase subunit E: Desac_1057.
* Coenzyme M 7-mercaptoheptanoylthreonine-phosphate heterodisulfide => Coenzyme B + Coenzyme M. Coenzyme B + Coenzyme M + 2 Oxidized ferredoxin <=> Coenzyme M 7-mercaptoheptanoylthreonine-phosphate heterodisulfide + 2 Reduced ferredoxin + 2 H+ (R11931, EC 1.8.7.3). Catalysed by heterodisulfide reductase subunit A2: Desac_0311, Desac_0669, Desac_0818, Desac_0822, Desac_0834, Desac_0836, Desac_0917, Desac_0918, Desac_1103; heterodisulfide reductase subunit B2: Desac_0668, Desac_0823; heterodisulfide reductase subunit C2: Desac_0667, Desac_0824, Desac_1102.
* Coenzyme M 7-mercaptoheptanoylthreonine-phosphate heterodisulfide => Coenzyme B + Coenzyme M. Coenzyme B + Coenzyme M + 2 Coenzyme F420 + 2 Reduced ferredoxin + 2 H+ <=> Coenzyme M 7-mercaptoheptanoylthreonine-phosphate heterodisulfide + 2 Reduced coenzyme F420 + 2 Oxidized ferredoxin (R11928, EC 1.8.98.4). Catalysed by heterodisulfide reductase subunit A2: Desac_0311, Desac_0669, Desac_0818, Desac_0822, Desac_0834, Desac_0836, Desac_0917, Desac_0918, Desac_1103; heterodisulfide reductase subunit B2: Desac_0668, Desac_0823; heterodisulfide reductase subunit C2: Desac_0667, Desac_0824, Desac_1102.
* Coenzyme M 7-mercaptoheptanoylthreonine-phosphate heterodisulfide => Coenzyme B + Coenzyme M. Coenzyme B + Coenzyme M + 2 Reduced ferredoxin + 2 H+ <=> Coenzyme M 7-mercaptoheptanoylthreonine-phosphate heterodisulfide + 2 Oxidized ferredoxin + 2 Hydrogen (R11943, EC 1.8.98.5). Catalysed by heterodisulfide reductase subunit A2: Desac_0311, Desac_0669, Desac_0818, Desac_0822, Desac_0834, Desac_0836, Desac_0917, Desac_0918, Desac_1103; heterodisulfide reductase subunit B2: Desac_0668, Desac_0823; heterodisulfide reductase subunit C2: Desac_0667, Desac_0824, Desac_1102; F420-non-reducing hydrogenase iron-sulfur subunit: Desac_0036, Desac_0312, Desac_0821, Desac_0833, Desac_0835, Desac_1039, Desac_2151.
* Coenzyme M 7-mercaptoheptanoylthreonine-phosphate heterodisulfide => Coenzyme B + Coenzyme M. Coenzyme B + Coenzyme M + 2 Reduced ferredoxin + 2 CO2 + 2 H+ <=> Coenzyme M 7-mercaptoheptanoylthreonine-phosphate heterodisulfide + 2 Oxidized ferredoxin + 2 Formate (R11944, EC 1.8.98.6). Catalysed by heterodisulfide reductase subunit A2: Desac_0311, Desac_0669, Desac_0818, Desac_0822, Desac_0834, Desac_0836, Desac_0917, Desac_0918, Desac_1103; heterodisulfide reductase subunit B2: Desac_0668, Desac_0823; heterodisulfide reductase subunit C2: Desac_0667, Desac_0824, Desac_1102; F420-non-reducing hydrogenase iron-sulfur subunit: Desac_0036, Desac_0312, Desac_0821, Desac_0833, Desac_0835, Desac_1039, Desac_2151.
* Acetyl-CoA => 5-Methyl-5,6,7,8-tetrahydromethanopterin. Acetyl-CoA + 5,6,7,8-Tetrahydromethanopterin <=> CoA + 5-Methyl-5,6,7,8-tetrahydromethanopterin + CO (R09096). Catalysed by acetyl-CoA decarbonylase/synthase, CODH/ACS complex subunit delta: Desac_1965; acetyl-CoA decarbonylase/synthase, CODH/ACS complex subunit gamma: Desac_1968.
* Oxaloacetate => Phosphoenolpyruvate. ATP + Oxaloacetate <=> ADP + Phosphoenolpyruvate + CO2 (R00341, EC 4.1.1.49). Catalysed by phosphoenolpyruvate carboxykinase (ATP): Desac_1987.
* CO => Acetyl-CoA. Acetyl-CoA + Tetrahydrosarcinapterin <=> CoA + 5-Methyl-H4SPT + CO (R10219). Catalysed by acetyl-CoA decarbonylase/synthase, CODH/ACS complex subunit delta: Desac_1965; acetyl-CoA decarbonylase/synthase, CODH/ACS complex subunit gamma: Desac_1968.
* D-Ribose 5-phosphate <=> 5-Phospho-alpha-D-ribose 1-diphosphate. ATP + D-Ribose 5-phosphate <=> AMP + 5-Phospho-alpha-D-ribose 1-diphosphate (R01049, EC 2.7.6.1). Catalysed by ribose-phosphate pyrophosphokinase: Desac_1281, Desac_1859.
* 2-Oxoglutarate <=> L-Glutamate. L-Glutamate + NADP+ + H2O <=> 2-Oxoglutarate + Ammonia + NADPH + H+ (R00248, EC 1.4.1.3). Catalysed by glutamate dehydrogenase (NAD(P)+): Desac_1897, Desac_2438.
* alpha-D-Glucose 6-phosphate <=> beta-D-Fructose 6-phosphate (R02740, EC 5.3.1.9). Catalysed by glucose-6-phosphate isomerase: Desac_0328.
* L-Serine => Ammonia + Pyruvate. L-Serine <=> Pyruvate + Ammonia (R00220, EC 4.3.1.19). Catalysed by threonine dehydratase: Desac_0938.
* Formylmethanofuran => Formate. Formylmethanofuran + H2O <=> Formate + Methanofuran (R08060, EC 1.2.7.12). Catalysed by formylmethanofuran dehydrogenase subunit A: Desac_1100; formylmethanofuran dehydrogenase subunit B: Desac_1099; 4Fe-4S ferredoxin: Desac_0919; 4Fe-4S ferredoxin: Desac_1101; formylmethanofuran dehydrogenase subunit E: Desac_1057.
* Formate => CO2. Formate + NAD+ <=> H+ + CO2 + NADH (R00519, EC 1.17.1.9). Catalysed by formate dehydrogenase major subunit: Desac_1056, Desac_1067, Desac_1073; formate dehydrogenase subunit gamma: Desac_0068.

[Modules complete in this genome]
* Citrate cycle, first carbon oxidation, oxaloacetate => 2-oxoglutarate (M00010)
* Glycolysis, core module involving three-carbon compounds (M00002)
* PRPP biosynthesis, ribose-5P => PRPP (M00005)
* Glycolysis (Embden-Meyerhof pathway), glucose => pyruvate (M00001)
* Reductive acetyl-CoA pathway (Wood-Ljungdahl pathway) (M00377)
* Pentose phosphate pathway, non-oxidative phase, fructose-6P => ribose-5P (M00007)
* Pyruvate oxidation, pyruvate => acetyl-CoA (M00307)
